Teichoic acid biosynthesis - Streptococcus pneumoniae Taiwan19F-14 (serotype 19F)
KEGG pathway snt00552
Organism: Streptococcus pneumoniae Taiwan19F-14 (serotype 19F) (Prokaryotes > Bacteria > Bacilli > Streptococcus)
Projected from a reference pathway through KEGG orthologs, so not all of it need apply to this organism.
Class: Metabolism > Glycan biosynthesis and metabolism

Teichoic acids (TAs) are a class of cell surface glycopolymers found in the cell wall of Gram-positive bacteria. They are anionic polymers consisting of glycerol phosphate (GroP) or ribitol phosphate (RboP) repeat units linked by phosphodiester bonds. There are two types of teichoic acids: wall teichoic acid (WTA), which is attached to peptidoglycan by a disaccharide linkage unit, and lipoteichoic acid (LTA), which is attached to the plasma membrane by the Glc-DAG anchor. The repat units of both WTA and LTA may further be modified by glycosyl residues and/or D-alanine esters, generating structural variations.

Reactions:
Choline => Choline phosphate. ATP + Choline <=> ADP + Choline phosphate (R01021, EC 2.7.1.32). Catalysed by choline kinase: SPT_0959.
Choline phosphate => CDP-choline. CTP + Choline phosphate <=> Diphosphate + CDP-choline (R01890, EC 2.7.7.15). Catalysed by choline-phosphate cytidylyltransferase: SPT_0961.
CDP-choline + (FucNAc4N)1 (GalNAc)2 (Glc)1 (Rib-ol)1 (P)1 (PP-Und)1 => (Cho)1 (FucNAc4N)1 (GalNAc)2 (Glc)1 (Rib-ol)1 (P)2 (PP-Und)1. CDP-choline + G13199 <=> CMP + G13200 (R12821, EC 2.7.8.-). Catalysed by lipopolysaccharide cholinephosphotransferase: SPT_0398, SPT_0954.
(Cho)1 (FucNAc4N)1 (GalNAc)2 (Glc)1 (Rib-ol)1 (P)2 (PP-Und)1 + CDP-choline => (Cho)2 (FucNAc4N)1 (GalNAc)2 (Glc)1 (Rib-ol)1 (P)3 (PP-Und)1. CDP-choline + G13200 <=> CMP + G13201 (R12822, EC 2.7.8.-). Catalysed by teichoic acid cholinephosphotransferase: SPT_0953.
(Cho)2 (FucNAc4N)1 (GalNAc)2 (Glc)1 (Rib-ol)1 (P)3 (PP-Und)1 => (Cho)4 (FucNAc4N)2 (GalNAc)4 (Glc)2 (Rib-ol)2 (*)1 (P)6 (PP-Und)1. n G13201 <=> (n-1) di-trans,poly-cis-Undecaprenyl diphosphate + G13202 (R12823, EC 2.4.1.-). Catalysed by teichoic acid polymerase: SPT_0909.
alpha-Glc-DAG + (Cho)4 (FucNAc4N)2 (GalNAc)4 (Glc)2 (Rib-ol)2 (*)1 (P)6 (PP-Und)1 => (Cho)4 (DAG)1 (FucNAc4N)2 (GalNAc)4 (Glc)3 (Rib-ol)2 (*)1 (P)6. G13202 + alpha-Glc-DAG <=> G13203 + di-trans,poly-cis-Undecaprenyl diphosphate (R12905). Catalysed by lipoteichoic acid ligase: SPT_1814.
di-trans,poly-cis-Undecaprenyl diphosphate => di-trans,poly-cis-Undecaprenyl phosphate. di-trans,poly-cis-Undecaprenyl diphosphate + H2O <=> di-trans,poly-cis-Undecaprenyl phosphate + Orthophosphate (R05627, EC 3.6.1.27). Catalysed by undecaprenyl-diphosphatase: SPT_0495.
D-Alanine + (DAG)1 (Glc)2 (GlcNAc)1 (Gro)2 (*)1 (P)2 => (Ala)1 (DAG)1 (Glc)2 (GlcNAc)1 (Gro)2 (*)1 (P)2. ATP + D-Alanine + G13185 <=> AMP + Diphosphate + G13186 (R12812, EC 6.1.1.13). Catalysed by D-alanine--poly(phosphoribitol) ligase subunit 1: dltA (SPT_2191); membrane protein involved in D-alanine export: SPT_2190; D-alanine--poly(phosphoribitol) ligase subunit 2: dltC (SPT_2189).
D-Alanine + (DAG)1 (Gal)2 (Glc)1 (Gro)2 (*)1 (P)2 => (Ala)1 (DAG)1 (Gal)2 (Glc)1 (Gro)2 (*)1 (P)2. ATP + D-Alanine + G13192 <=> AMP + Diphosphate + G13193 (R12904, EC 6.1.1.13). Catalysed by D-alanine--poly(phosphoribitol) ligase subunit 1: dltA; membrane protein involved in D-alanine export: SPT_2190; D-alanine--poly(phosphoribitol) ligase subunit 2: dltC.
di-trans,poly-cis-Undecaprenyl phosphate + UDP-AATGal => (FucNAc4N)1 (PP-Und)1. UDP-AATGal + di-trans,poly-cis-Undecaprenyl phosphate <=> G13195 + UMP (R12816, EC 2.7.8.-). Catalysed by AATGal transferase: SPT_1755.
UDP-D-glucose + (FucNAc4N)1 (PP-Und)1 => (FucNAc4N)1 (Glc)1 (PP-Und)1. UDP-D-glucose + G13195 <=> UDP + G13196 (R12817, EC 2.4.1.-). Catalysed by teichoic acid beta-1,3-glucosyltransferase: SPT_0136.
CDP-ribitol + (FucNAc4N)1 (Glc)1 (PP-Und)1 => (FucNAc4N)1 (Glc)1 (Rib-ol)1 (P)1 (PP-Und)1. CDP-ribitol + G13196 <=> CMP + G13197 (R12818). Catalysed by teichoic acid ribitol-phosphate transferase: SPT_0906.
UDP-N-acetyl-D-galactosamine + (FucNAc4N)1 (Glc)1 (Rib-ol)1 (P)1 (PP-Und)1 => (FucNAc4N)1 (GalNAc)1 (Glc)1 (Rib-ol)1 (P)1 (PP-Und)1. UDP-N-acetyl-D-galactosamine + G13197 <=> UDP + G13198 (R12819, EC 2.4.1.-). Catalysed by teichoic acid N-acetylgalactosaminyltransferase: SPT_0908.
UDP-N-acetyl-D-galactosamine + (FucNAc4N)1 (GalNAc)1 (Glc)1 (Rib-ol)1 (P)1 (PP-Und)1 => (FucNAc4N)1 (GalNAc)2 (Glc)1 (Rib-ol)1 (P)1 (PP-Und)1. UDP-N-acetyl-D-galactosamine + G13198 <=> UDP + G13199 (R12820, EC 2.4.1.-). Catalysed by teichoic acid N-acetylgalactosaminyltransferase: SPT_0907.
N-Acetyl-alpha-D-glucosaminyl-diphospho-ditrans,octacis-undecaprenol + UDP-N-acetyl-D-mannosamine => N-Acetyl-beta-D-mannosaminyl-(1->4)-N-acetyl-alpha-D-glucosaminyl-diphospho-ditrans,octacis-undecaprenol. UDP-N-acetyl-D-mannosamine + N-Acetyl-alpha-D-glucosaminyl-diphospho-ditrans,octacis-undecaprenol <=> N-Acetyl-beta-D-mannosaminyl-(1->4)-N-acetyl-alpha-D-glucosaminyl-diphospho-ditrans,octacis-undecaprenol + UDP (R06129, EC 2.4.1.187). Catalysed by N-acetylglucosaminyldiphosphoundecaprenol N-acetyl-beta-D-mannosaminyltransferase: SPT_0397.
D-Alanine + alpha-Glycosylated WTA => (Ala)1 (Glc)1 (GlcNAc)1 (Gro)2 (ManNAc)1 (*)1 (P)2 (PP-Und)1. ATP + D-Alanine + alpha-Glycosylated WTA <=> AMP + Diphosphate + G13180 (R12863, EC 6.1.1.13). Catalysed by D-alanine--poly(phosphoribitol) ligase subunit 1: dltA; membrane protein involved in D-alanine export: SPT_2190; D-alanine--poly(phosphoribitol) ligase subunit 2: dltC.
D-Alanine + beta-Glycosylated WTA => (Ala)1 (Glc)1 (GlcNAc)1 (Gro)1 (ManNAc)1 (Rib-ol)2 (*)1 (P)3 (PP-Und)1. ATP + D-Alanine + beta-Glycosylated WTA <=> AMP + Diphosphate + G13171 (R12867, EC 6.1.1.13). Catalysed by D-alanine--poly(phosphoribitol) ligase subunit 1: dltA; membrane protein involved in D-alanine export: SPT_2190; D-alanine--poly(phosphoribitol) ligase subunit 2: dltC.
D-Alanine + alpha-O-GlcNAcylated WTA => (Ala)1 (GlcNAc)2 (Gro)2 (ManNAc)1 (Rib-ol)1 (*)1 (P)3 (PP-Und)1. ATP + D-Alanine + alpha-O-GlcNAcylated WTA <=> AMP + Diphosphate + G13175 (R12871, EC 6.1.1.13). Catalysed by D-alanine--poly(phosphoribitol) ligase subunit 1: dltA; membrane protein involved in D-alanine export: SPT_2190; D-alanine--poly(phosphoribitol) ligase subunit 2: dltC.
D-Alanine + beta-O-GlcNAcylated WTA => (Ala)1 (GlcNAc)2 (Gro)2 (ManNAc)1 (Rib-ol)1 (*)1 (P)3 (PP-Und)1. ATP + D-Alanine + beta-O-GlcNAcylated WTA <=> AMP + Diphosphate + G13177 (R12873, EC 6.1.1.13). Catalysed by D-alanine--poly(phosphoribitol) ligase subunit 1: dltA; membrane protein involved in D-alanine export: SPT_2190; D-alanine--poly(phosphoribitol) ligase subunit 2: dltC.
D-Alanine + (GlcNAc)2 (Gro)2 (ManNAc)1 (Rib-ol)1 (*)1 (P)3 (PP-Und)1 => (Ala)1 (GlcNAc)2 (Gro)2 (ManNAc)1 (Rib-ol)1 (*)1 (P)3 (PP-Und)1. ATP + D-Alanine + G13178 <=> AMP + Diphosphate + G13179 (R12875, EC 6.1.1.13). Catalysed by D-alanine--poly(phosphoribitol) ligase subunit 1: dltA; membrane protein involved in D-alanine export: SPT_2190; D-alanine--poly(phosphoribitol) ligase subunit 2: dltC.
UDP-N-acetyl-alpha-D-glucosamine => UDP-2-acetamido-4-dehydro-2,6-dideoxyglucose. UDP-N-acetyl-alpha-D-glucosamine <=> UDP-2-acetamido-4-dehydro-2,6-dideoxyglucose + H2O (R10266, EC 4.2.1.135). Catalysed by UDP-N-acetylglucosamine 4,6-dehydratase: SPT_0137.
UDP-2-acetamido-4-dehydro-2,6-dideoxyglucose => UDP-AATGal. UDP-2-acetamido-4-dehydro-2,6-dideoxyglucose + L-Glutamate <=> UDP-AATGal + 2-Oxoglutarate (R12906, EC 2.6.1.-). Catalysed by UDP-4-amino-4,6-dideoxy-N-acetyl-beta-L-altrosamine / UDP-2-acetamido-4-dehydro-2,6-dideoxyglucose transaminase: SPT_1754.
UDP-D-glucose + 1,2-Diacyl-sn-glycerol => alpha-Glc-DAG. UDP-D-glucose + 1,2-Diacyl-sn-glycerol <=> UDP + alpha-Glc-DAG (R12902, EC 2.4.1.337). Catalysed by 1,2-diacylglycerol 3-alpha-glucosyltransferase: SPT_1119.
UDP-D-galactose + alpha-Glc-DAG => GalGlc-DAG. UDP-D-galactose + alpha-Glc-DAG <=> UDP + GalGlc-DAG (R12903, EC 2.4.1.-). Catalysed by 1,2-diacylglycerol-3-alpha-glucose alpha-1,2-galactosyltransferase: SPT_1118.

Other genes on the map:
SPT_0905: transcriptional regulator, LytR family [K01005; EC 2.7.8.-]
SPT_1900: regulator of lytrabc operon [K01005; EC 2.7.8.-]

Compounds on the reference map, across all species:
UDP-N-acetyl-alpha-D-glucosamine; Choline; D-Alanine; CDP-choline; Phosphatidylglycerol; CDP-glycerol; Choline phosphate; 1,2-Diacyl-sn-glycerol; CDP-ribitol; di-trans,poly-cis-Undecaprenyl diphosphate; UDP-2-acetamido-4-dehydro-2,6-dideoxyglucose; di-trans,poly-cis-Undecaprenyl phosphate; N-Acetyl-beta-D-mannosaminyl-(1->4)-N-acetyl-alpha-D-glucosaminyl-diphospho-ditrans,octacis-undecaprenol; UDP-D-glucose; UDP-D-galactose; UDP-N-acetyl-D-glucosamine; UDP-N-acetyl-D-galactosamine; UDP-N-acetyl-D-mannosamine; beta-GlcNAc-P-undecaprenol; N-Acetyl-alpha-D-glucosaminyl-diphospho-ditrans,octacis-undecaprenol; 4-O-[(2R)-1-Glycerophospho]-N-acetyl-beta-D-mannosaminyl-(1->4)-N-acetyl-alpha-D-glucosaminyl-diphospho-ditrans,octacis-undecaprenol; PolyGroP-WTA; alpha-Glycosylated WTA; Und-PP-GlcNAc-ManNAc-GroP-RboP; PolyRboP-WTA; beta-Glycosylated WTA; (Ala)1 (Glc)1 (GlcNAc)1 (Gro)1 (ManNAc)1 (Rib-ol)2 (*)1 (P)3 (PP-Und)1; (GlcNAc)1 (Gro)2 (ManNAc)1 (P)2 (PP-Und)1; (GlcNAc)1 (Gro)2 (ManNAc)1 (Rib-ol)1 (*)1 (P)3 (PP-Und)1; alpha-O-GlcNAcylated WTA; (Ala)1 (GlcNAc)2 (Gro)2 (ManNAc)1 (Rib-ol)1 (*)1 (P)3 (PP-Und)1; beta-O-GlcNAcylated WTA; (Ala)1 (GlcNAc)2 (Gro)2 (ManNAc)1 (Rib-ol)1 (*)1 (P)3 (PP-Und)1; (GlcNAc)2 (Gro)2 (ManNAc)1 (Rib-ol)1 (*)1 (P)3 (PP-Und)1; (Ala)1 (GlcNAc)2 (Gro)2 (ManNAc)1 (Rib-ol)1 (*)1 (P)3 (PP-Und)1; (Ala)1 (Glc)1 (GlcNAc)1 (Gro)2 (ManNAc)1 (*)1 (P)2 (PP-Und)1; beta-Glc-DAG; Glc2-DAG; GroP-Glc2DAG; Polyglycerolphosphate lipoteichoic acid; (DAG)1 (Glc)2 (GlcNAc)1 (Gro)2 (*)1 (P)2; (Ala)1 (DAG)1 (Glc)2 (GlcNAc)1 (Gro)2 (*)1 (P)2; alpha-Glc-DAG; GalGlc-DAG; GroP-Gal-Glc-DAG; Polyglycerolphosphate lipoteichoic acid; Und-P-Gal; (DAG)1 (Gal)2 (Glc)1 (Gro)2 (*)1 (P)2; (Ala)1 (DAG)1 (Gal)2 (Glc)1 (Gro)2 (*)1 (P)2; UDP-AATGal; (FucNAc4N)1 (PP-Und)1; (FucNAc4N)1 (Glc)1 (PP-Und)1; (FucNAc4N)1 (Glc)1 (Rib-ol)1 (P)1 (PP-Und)1; (FucNAc4N)1 (GalNAc)1 (Glc)1 (Rib-ol)1 (P)1 (PP-Und)1; (FucNAc4N)1 (GalNAc)2 (Glc)1 (Rib-ol)1 (P)1 (PP-Und)1; (Cho)1 (FucNAc4N)1 (GalNAc)2 (Glc)1 (Rib-ol)1 (P)2 (PP-Und)1; (Cho)2 (FucNAc4N)1 (GalNAc)2 (Glc)1 (Rib-ol)1 (P)3 (PP-Und)1; (Cho)4 (FucNAc4N)2 (GalNAc)4 (Glc)2 (Rib-ol)2 (*)1 (P)6 (PP-Und)1; (Cho)4 (DAG)1 (FucNAc4N)2 (GalNAc)4 (Glc)3 (Rib-ol)2 (*)1 (P)6

Related pathways:
Glycerolipid metabolism; Terpenoid backbone biosynthesis
